A KEGG organism pathway
Organism: Streptomyces sp. PBH53 (Prokaryotes > Bacteria > Actinomycetota > Streptomyces)
The steps and any description are KEGG's general ones. This genome's genes are matched to them by orthology.

[Reaction sequence 1]
1. Choline => Betaine aldehyde. Choline + Oxygen <=> Betaine aldehyde + Hydrogen peroxide (R01022, EC 1.1.3.17). Catalysed by choline oxidase: QR97_30125.
2. Betaine aldehyde => Betaine. Betaine aldehyde + NAD+ + H2O <=> Betaine + NADH + 2 H+ (R02565, EC 1.2.1.8). Catalysed by betaine-aldehyde dehydrogenase: QR97_09795, QR97_19270, QR97_24800, QR97_30135. Alternatively: Betaine aldehyde + NADP+ + H2O <=> Betaine + NADPH + 2 H+ (R02566, EC 1.2.1.8). Catalysed by betaine-aldehyde dehydrogenase: QR97_09795, QR97_19270, QR97_24800, QR97_30135. Alternatively: Betaine aldehyde + Oxygen + H2O <=> Betaine + Hydrogen peroxide (R08211, EC 1.1.3.17). Catalysed by choline oxidase: QR97_30125.

[Reaction sequence 2]
1. L-Methionine => S-Adenosyl-L-methionine. Orthophosphate + Diphosphate + S-Adenosyl-L-methionine <=> ATP + L-Methionine + H2O (R00177, EC 2.5.1.6). Catalysed by S-adenosylmethionine synthetase: QR97_29810, QR97_36920.
2. S-Adenosyl-L-methionine => S-Adenosyl-L-homocysteine. S-Adenosyl-L-methionine + DNA cytosine <=> S-Adenosyl-L-homocysteine + 5-Methylcytosine in DNA (R04858, EC 2.1.1.37). Catalysed by DNA (cytosine-5)-methyltransferase 1: QR97_01835, QR97_31990.
3. S-Adenosyl-L-homocysteine => L-Homocysteine. S-Adenosyl-L-homocysteine + H2O <=> Adenosine + L-Homocysteine (R00192, EC 3.13.2.1). Catalysed by adenosylhomocysteinase: QR97_00565.
4. L-Serine + L-Homocysteine => L-Cystathionine. L-Serine + L-Homocysteine <=> L-Cystathionine + H2O (R01290, EC 4.2.1.22). Catalysed by cystathionine beta-synthase: QR97_00910, QR97_19090.

[Reaction sequence 3 (genes listed for only part of it)]
1. Tetrahydrofolate <=> 5,10-Methylenetetrahydrofolate. 5,10-Methylenetetrahydrofolate + Glycine + H2O <=> Tetrahydrofolate + L-Serine (R00945, EC 2.1.2.1). Catalysed by glycine hydroxymethyltransferase: QR97_08255, QR97_08865, QR97_14255.
2. 5,10-Methylenetetrahydrofolate <=> 5,10-Methenyltetrahydrofolate. 5,10-Methylenetetrahydrofolate + NADP+ <=> 5,10-Methenyltetrahydrofolate + NADPH (R01220, EC 1.5.1.5). Catalysed by methylenetetrahydrofolate dehydrogenase (NADP+) / methenyltetrahydrofolate cyclohydrolase: QR97_24850, QR97_33420.
3. 5,10-Methenyltetrahydrofolate <=> 10-Formyltetrahydrofolate. 5,10-Methenyltetrahydrofolate + H2O <=> 10-Formyltetrahydrofolate + H+ (R01655, EC 3.5.4.9). Catalysed by methylenetetrahydrofolate dehydrogenase (NADP+) / methenyltetrahydrofolate cyclohydrolase: QR97_24850, QR97_33420.
4. 10-Formyltetrahydrofolate <=> Tetrahydrofolate. Reaction R00943. No gene is listed for this step.

[Further reactions]
L-Cystathionine => L-Cysteine. L-Cystathionine + H2O <=> L-Cysteine + Ammonia + 2-Oxobutanoate (R01001, EC 4.4.1.1). Catalysed by cystathionine gamma-lyase: QR97_04065, QR97_11435.
Tetrahydrofolate + N,N-Dimethylglycine => 5,10-Methylenetetrahydrofolate + Sarcosine. N,N-Dimethylglycine + Tetrahydrofolate + Oxygen <=> Sarcosine + 5,10-Methylenetetrahydrofolate + Hydrogen peroxide (R01564, EC 1.5.3.10). Catalysed by dimethylglycine oxidase: QR97_30150.
5-Methyltetrahydrofolate <=> Tetrahydrofolate. 5-Methyltetrahydrofolate + L-Homocysteine <=> Tetrahydrofolate + L-Methionine (R00946, EC 2.1.1.13). Catalysed by 5-methyltetrahydrofolate--homocysteine methyltransferase: QR97_21285.
Tetrahydrofolate <=> 5,10-Methylenetetrahydrofolate. [Protein]-S8-aminomethyldihydrolipoyllysine + Tetrahydrofolate <=> Dihydrolipoylprotein + 5,10-Methylenetetrahydrofolate + Ammonia (R04125, EC 2.1.2.10). Catalysed by glycine cleavage system T protein (aminomethyltransferase): QR97_08875.
5,10-Methylenetetrahydrofolate <=> Tetrahydrofolate. 5,10-Methylenetetrahydrofolate + dUMP + NADPH + H+ <=> Tetrahydrofolate + dTMP + NADP+ (R06613, EC 2.1.1.148). Catalysed by thymidylate synthase (FAD): QR97_00020.
5,10-Methylenetetrahydrofolate => 5-Methyltetrahydrofolate. 5-Methyltetrahydrofolate + NAD+ <=> 5,10-Methylenetetrahydrofolate + NADH + H+ (R07168, EC 1.5.1.54). Catalysed by methylenetetrahydrofolate reductase (NADH): QR97_27845, QR97_30580.
5,10-Methenyltetrahydrofolate => Folinic acid. Folinic acid <=> 5,10-Methenyltetrahydrofolate + H2O (R02300, EC 2.1.2.10). Catalysed by glycine cleavage system T protein (aminomethyltransferase): QR97_08875.
Folinic acid => 5,10-Methenyltetrahydrofolate. ATP + Folinic acid + H+ <=> ADP + Orthophosphate + 5,10-Methenyltetrahydrofolate (R02301, EC 6.3.3.2). Catalysed by 5-formyltetrahydrofolate cyclo-ligase: QR97_24370.
5,10-Methenyltetrahydrofolate => Tetrahydrofolate. 5'-Phosphoribosylglycinamide + 5,10-Methenyltetrahydrofolate + H2O <=> 5'-Phosphoribosyl-N-formylglycinamide + Tetrahydrofolate (R04326, EC 2.1.2.2). Catalysed by phosphoribosylglycinamide formyltransferase 1: QR97_24875.
10-Formyltetrahydrofolate => Tetrahydrofolate. 10-Formyltetrahydrofolate + H2O <=> Formate + Tetrahydrofolate (R00944, EC 3.5.1.10). Catalysed by formyltetrahydrofolate deformylase: purU (QR97_15205).
10-Formyltetrahydrofolate <=> Tetrahydrofolate. 10-Formyltetrahydrofolate + 5'-Phosphoribosylglycinamide <=> Tetrahydrofolate + 5'-Phosphoribosyl-N-formylglycinamide (R04325, EC 2.1.2.2). Catalysed by phosphoribosylglycinamide formyltransferase 1: QR97_24875.
10-Formyltetrahydrofolate <=> Tetrahydrofolate. 10-Formyltetrahydrofolate + 1-(5'-Phosphoribosyl)-5-amino-4-imidazolecarboxamide <=> Tetrahydrofolate + 1-(5'-Phosphoribosyl)-5-formamido-4-imidazolecarboxamide (R04560, EC 2.1.2.3). Catalysed by phosphoribosylaminoimidazolecarboxamide formyltransferase / IMP cyclohydrolase: purH (QR97_24870).
L-Homocysteine => L-Methionine. S-Methyl-L-methionine + L-Homocysteine <=> 2 L-Methionine (R11063, EC 2.1.1.10). Catalysed by homocysteine S-methyltransferase: QR97_23075.

[Other genes on the map]
QR97_30825: glycine dehydrogenase [K00281; EC 1.4.4.2]
QR97_02770: dihydrolipoamide dehydrogenase [K00382; EC 1.8.1.4]
QR97_22780: dihydrolipoamide dehydrogenase [K00382; EC 1.8.1.4]
QR97_08870: glycine cleavage system protein H [K02437]
QR97_11525: hypothetical protein [K02437]

Name of this pathway: One carbon pool by folate - Streptomyces sp. PBH53
KEGG pathway stpb00670
Class: Metabolism > Metabolism of cofactors and vitamins

[Modules complete in this genome]
Methionine degradation (M00035)
Cysteine biosynthesis, homocysteine + serine => cysteine (M00338)
Betaine biosynthesis, choline => betaine (M00555)
Glycine cleavage system (M00621)
